The Consensus Genome-Scale Metabolic Model of Yeast (hongzhonglu/digital_cell_course): Porphyrin and chlorophyll metabolism
Organism: Saccharomyces cerevisiae S288C
12 reactions and 21 genes.

reaction | equation | compartment | EC | gene rule | PMID
r_0081: 5-aminolevulinate synthase | H+ + L-glycine + succinyl-CoA → 5-aminolevulinate + carbon dioxide + coenzyme A | mitochondrion | 2.3.1.37 | HEM1 [YDR232W] | -
r_0935: porphobilinogen synthase | 2 5-aminolevulinate → H+ + 2 H2O + porphobilinogen | cytoplasm | 4.2.1.24 | HEM2 [YGL040C] | -
r_0557: hydroxymethylbilane synthase | H2O + 4 porphobilinogen → 4 ammonium + preuroporphyrinogen | cytoplasm | 2.5.1.61 | HEM3 [YDL205C] | -
r_1083: uroporphyrinogen-III synthase | preuroporphyrinogen → H2O + uroporphyrinogen III | cytoplasm | 4.2.1.75 | HEM4 [YOR278W] | -
r_1081: uroporphyrinogen decarboxylase (uroporphyrinogen III) | 4 H+ + uroporphyrinogen III → 4 carbon dioxide + coproporphyrinogen III | cytoplasm | 4.1.1.37 | HEM12 [YDR047W] | -
r_0304: coproporphyrinogen oxidase (O2 required) | coproporphyrinogen III + 2 H+ + oxygen → 2 carbon dioxide + 2 H2O + protoporphyrinogen | cytoplasm | 1.3.3.3 | HEM13 [YDR044W] | -
r_0942: protoporphyrinogen oxidase | 3 oxygen + 2 protoporphyrinogen → 6 H2O + 2 protoporphyrin | mitochondrion | 1.3.3.4 | HEM14 [YER014W] | -
r_0436: ferrochelatase | iron(2+) + protoporphyrin → ferroheme b + 2 H+ | mitochondrion | 4.99.1.1 | HEM15 [YOR176W] | -
r_0531: Heme O synthase | farnesyl diphosphate + ferroheme b + H2O → diphosphate + heme o | mitochondrion | 2.5.1.- | COX10 [YPL172C] | 11788607
r_0530: heme O monooxygenase | heme o + NADH + oxygen → H2O + heme a + NAD | mitochondrion | 1.18.1.6 | COX15 [YER141W] or (ARH1 [YDR376W] and YAH1 [YPL252C]) | 11788607
r_4152: Cytochrome c apocytochrome-c-lyase | Cytochrome c ⇌ ferroheme b + Apocytochrome c | mitochondrion | 4.4.1.17, 4.4.1.- | CYC3 [YAL039C] or CYT2 [YKL087C] | -
r_4275: Fe(II):NADP+ oxidoreductase | NADPH [cytoplasm] + 2 iron(3+) [extracellular] ⇌ H+ [cytoplasm] + 2 iron(2+) [cytoplasm] + NADP(+) [cytoplasm] | several | 1.16.1.7 | FRE8 [YLR047C] or FRE2 [YKL220C] or FRE1 [YLR214W] or FRE4 [YNR060W] or FRE7 [YOL152W] or FRE3 [YOR381W] or FRE5 [YOR384W] | -

Genes: HEM1, HEM13, HEM15, COX15, ARH1, YAH1, COX10, HEM3, HEM2, HEM14, HEM12, HEM4, CYC3, CYT2, FRE8, FRE2, FRE1, FRE4, FRE7, FRE3, FRE5